Organism: Homo sapiens
Category: Metabolite Pathway / Metabolic

Summary
A triglyceride (TG, triacylglycerol, TAG, or triacylglyceride) is an ester derived from glycerol and three fatty acids. Triglycerides are the main constituents of body fat in humans and other animals, as well as vegetable fat. They are also present in the blood to enable the bidirectional transference of adipose fat and blood glucose from the liver, and are a major component of human skin oils. (Wikipedia) De novo biosynthesis of triglycerides is also known as the phosphatidic acid pathway, and it is mainly associated with the liver and adipose tissue. All membrane-localized enzymes are coloured dark green in the image. First, dihydroxyacetone phosphate (or glycerone phosphate) from glycolysis is used by the cytosolic enzyme glycerol-3-phosphate dehydrogenase [NAD(+)] to synthesize sn-glycerol 3-phosphate. Second, the mitochondrial outer membrane enzyme glycerol-3-phosphate acyltransferase esterifies an acyl-group to the sn-1 position of sn-glycerol 3-phosphate to form 1-acyl-sn-glycerol 3-phosphate (lysophosphatidic acid or LPA). The next three steps are localized to the endoplasmic reticulum membrane. The enzyme 1-acyl-sn-glycerol-3-phosphate acyltransferase converts LPA into phosphatidic acid (1,2-diacyl-sn-glycerol 3-phosphate) by esterifying an acyl-group to the sn-2 position of the glycerol backbone. Next, magnesium-dependent phosphatidate phosphatase catalyzes the conversion of phosphatidic acid into diacylglycerol. Last, the enzyme diacylglycerol O-acyltransferase synthesizes triacylglycerol from diacylglycerol and a fatty acyl-CoA.

Proteins
Glycerol-3-phosphate acyltransferase 1, mitochondrial (GPAM, Q9HCL2); Glycerol-3-phosphate dehydrogenase [NAD(+)], cytoplasmic (GPD1, P21695); 1-acyl-sn-glycerol-3-phosphate acyltransferase alpha (AGPAT1, Q99943); Diacylglycerol O-acyltransferase 1 (DGAT1, O75907); Phosphatidate phosphatase LPIN1 (LPIN1, Q14693)

Metabolites
Adrenoyl-CoA; Coenzyme A; DG(18:0/24:1(15Z)/0:0); Dihydroxyacetone phosphate; Glycerol 3-phosphate; Hydrogen Ion; LPA(18:0/0:0); NAD; NADH; Nervonoyl-CoA; PA(18:0/24:1(15Z)); Phosphate; Stearoyl-CoA; TG(18:0/24:1(15Z)/22:4(7Z,10Z,13Z,16Z)); Water

Steps
1. NADH + Dihydroxyacetone phosphate + Hydrogen Ion => NAD + Glycerol 3-phosphate; catalysed by Glycerol-3-phosphate dehydrogenase [NAD(+)], cytoplasmic (GPD1)
2. Stearoyl-CoA + Glycerol 3-phosphate => Coenzyme A + LPA(18:0/0:0); catalysed by Glycerol-3-phosphate acyltransferase 1, mitochondrial (GPAM)
3. Nervonoyl-CoA + LPA(18:0/0:0) => Coenzyme A + PA(18:0/24:1(15Z)); catalysed by 1-acyl-sn-glycerol-3-phosphate acyltransferase alpha (AGPAT1)
4. Water + PA(18:0/24:1(15Z)) => DG(18:0/24:1(15Z)/0:0) + Phosphate; catalysed by Phosphatidate phosphatase LPIN1 (LPIN1)
5. DG(18:0/24:1(15Z)/0:0) + Adrenoyl-CoA => Coenzyme A + TG(18:0/24:1(15Z)/22:4(7Z,10Z,13Z,16Z)); catalysed by Diacylglycerol O-acyltransferase 1 (DGAT1)

Linked pathways
Glycolysis via Dihydroxyacetone phosphate

References
PMID 18238778, PMID 21873652, PMID 16214399, PMID 8944226, PMID 24549054, PMID 7772607, PMID 14702039, PMID 17974005

Pathway: De Novo Triacylglycerol Biosynthesis TG(18:0/24:1(15Z)/22:4(7Z,10Z,13Z,16Z)) (SMP0018572, PW019447)